One subsystem of BC (cumbof/muODE), a genome-scale metabolic model of an organism or community that the file does not name: 6 reactions and 3 genes.

- L-Alanine ⇌ D-Alanine in the cytosol. alanine racemase (EC 5.1.1.10, 5.1.1.1), encoded by CP022412_2_1374 or CP022412_2_1404 or CP022412_2_3005.
- L-Glutamine ⇌ D-Glutamine in the cytosol. glutamine racemase (EC 5.1.1.10, 5.1.1.1), encoded by CP022412_2_1374 or CP022412_2_1404 or CP022412_2_3005.
- L-Serine ⇌ D-Serine in the cytosol. serine racemase (EC 5.1.1.10, 5.1.1.1), encoded by CP022412_2_1374 or CP022412_2_1404 or CP022412_2_3005.
- Ornithine ⇌ D-Ornithine in the cytosol. ornithine racemase (EC 5.1.1.10, 5.1.1.1), encoded by CP022412_2_1374 or CP022412_2_1404 or CP022412_2_3005.
- L-Cysteine ⇌ D-Cysteine in the cytosol. 2-Amino-3-mercaptopropionic acid racemase (EC 5.1.1.10, 5.1.1.1), encoded by CP022412_2_1374 or CP022412_2_1404 or CP022412_2_3005.
- L-Amino acid ⇌ D-Amino acid in the cytosol. amino-acid racemase (EC 5.1.1.10, 5.1.1.1), encoded by CP022412_2_1374 or CP022412_2_1404 or CP022412_2_3005.

Subsystem: ansatrienin biosynthesis